blankName (saracardoso/Metabolic_Models): Biotin metabolism
Organism: Homo sapiens
14 reactions and 4 genes.

1. MAR07662, EC 3.5.1.12
   biocytin + H2O => biotin + lysine  (nucleus)
   Genes: BTD

2. MAR07663, EC 3.5.1.12
   biocytin + H2O => biotin + lysine  (extracellular)
   Genes: BTD

3. MAR07661, EC 3.5.1.12
   biocytin + H2O => biotin + lysine  (cytosol)
   Genes: BTD

4. MAR07668, EC 6.3.4.9, 6.3.4.10, 6.3.4.11, 6.3.4.15
   ATP + biotin + H+ => biotinyl-5-AMP + PPi  (cytosol)
   Genes: HLCS

5. MAR07670, EC 6.3.4.9, 6.3.4.10, 6.3.4.11, 6.3.4.15
   apoC-lys + biotinyl-5-AMP => AMP + apoC-lys_btn + H+  (cytosol)
   Genes: HLCS

6. MAR07671, EC 3.4.-.-
   apoC-lys_btn + H2O => MAM00185c + biocytin  (cytosol)

7. MAR07669
   MAM00185c + lysine => apoC-lys + H+ + H2O  (cytosol)

8. MAR07672, EC 6.3.4.14
   apoC-lys_btn + ATP + HCO3- => ADP + carboxybiotin-carboxyl-carrier + H+ + Pi  (cytosol)
   Genes: ACACB or ACACA Closed in the default model.

9. MAR07673, EC 6.4.1.2
   acetyl-CoA + carboxybiotin-carboxyl-carrier => apoC-lys_btn + malonyl-CoA  (cytosol)
   Genes: ACACB or ACACA Closed in the default model.

10. Apocarboxylase Formation, Mitochondrial (MAR00073)
   lysine + MAM00185m => H+ + H2O + apoC-lys  (mitochondria)

11. Holocarboxylase Synthestase (Biotin Protein Ligase), Mitochondrial (MAR00092), EC 3.5.1.12
   apoC-lys + biotinyl-5-AMP => AMP + H+ + apoC-lys_btn  (mitochondria)
   Genes: HLCS

12. Proteolysis of ApoC-Lys-Biotin, Mitochondrial (MAR00074)
   H2O + apoC-lys_btn => MAM00185m + biocytin  (mitochondria)

13. Biotinidase (Biotin), Mitochondrial (MAR00091), EC 3.5.1.12
   H2O + biocytin => lysine + biotin  (mitochondria)
   Genes: BTD
   Evidence: PMID 12459313, 15059618

14. Biotin-[Acetyl Coenzyme A-Carboxylase] Ligase, Mitochondrial (MAR00086), EC 6.3.4.15
   ATP + H+ + biotin => PPi + biotinyl-5-AMP  (mitochondria)
   Genes: HLCS
   Evidence: PMID 12459313, 7842009

Genes: BTD, HLCS, ACACB, ACACA